Fatty Acid Degradation in an organism or community that the file does not name
Subsystem of SRR9205936.asm1 (Gibbons-Lab/2021_microbiome_course_data), a genome-scale metabolic model of an organism or community that the file does not name. It holds 4 reactions and 8 genes.
The model file names no subsystems; reactions are grouped by the subsystem or pathway that their identifiers have in BiGG, VMH, KEGG or MetaCyc, so a group may be only a fragment of its pathway.

- Crotonoyl-CoA + H+ + NADH → Butanoyl-CoA + NAD+ in the cytosol. Acyl-CoA dehydrogenase (butanoyl-CoA) (EC 1.3.1.44, 1.3.1.9, 1.3.99.2), encoded by k141_53_147.
- ATP + CoA + Tetradecanoate (n-C14:0) → AMP + Diphosphate + Tetradecanoyl-CoA (n-C14:0CoA) in the cytosol. Fatty acid  CoA ligase  tetradecanoate, encoded by k141_12_35 or k141_15_3 or k141_18_52 or k141_41_42 or k141_5_172 or k141_66_7.
- (S)-3-Hydroxybutanoyl-CoA + 4 H+ → Crotonyl-CoA + H2O in the cytosol. HBCH, encoded by k141_72_9.
- (R)-3-Hydroxybutyryl-CoA + H2O → (R)-3-Hydroxybutanoate + CoA + H+ in the cytosol. R hydroxy acyl CoA thioesterase  C40, no gene assigned.